One subsystem of Gut microbiome atlas model msp_0131, a genome-scale metabolic model of Phascolarctobacterium faecium (metagenomic species pangenome msp_0131): 10 reactions.
The model file names no subsystems; reactions are grouped by the subsystem or pathway that their identifiers have in BiGG, VMH, KEGG or MetaCyc, so a group may be only a fragment of its pathway.

- ATP + Toxopyrimidine → ADP + 4-Amino-5-phosphomethyl-2-methylpyrimidine in the cytosol. ATP:4-amino-5-hydroxymethyl-2-methylpyrimidine 5-phosphotransferase (EC 2.7.1.49), no gene assigned.
- ATP + 4-Amino-5-phosphomethyl-2-methylpyrimidine ⇌ ADP + 4-Amino-2-methyl-5-diphosphomethylpyrimidine in the cytosol. ATP:4-amino-2-methyl-5-phosphomethylpyrimidine phosphotransferase (EC 2.7.4.7), no gene assigned.
- H+ + 4-Methyl-5--2-phosphoethyl-thiazole + 4-Amino-2-methyl-5-diphosphomethylpyrimidine ⇌ PPi + Thiamine phosphate in the cytosol. 2-Methyl-4-amino-5-hydroxymethylpyrimidine-diphosphate:4-methyl-5- (EC 2.5.1.3), no gene assigned.
- H2O + Thiamine phosphate → Phosphate + H+ + Thiamin in the cytosol. thiamin phosphatase, extracellular (EC 3.1.3.-, 3.1.3.2), no gene assigned.
- ATP + Thiamin → AMP + TPP in the cytosol. ATP:thiamin pyrophosphotransferase (EC 2.7.6.2), no gene assigned.
- H2O + TPP → Phosphate + H+ + Thiamine phosphate in the cytosol. Thiamin diphosphate phosphohydrolase (EC 3.6.1.15), no gene assigned.
- ATP + TPP ⇌ ADP + Thiamin triphosphate in the cytosol. ATP:thiamin pyrophosphotransferase (EC 2.7.4.15, 2.7.6.2), no gene assigned.
- ATP + 4-Methyl-5--2-hydroxyethyl-thiazole → ADP + 4-Methyl-5--2-phosphoethyl-thiazole in the cytosol. ATP:4-methyl-5-(2-hydroxyethyl)-thiazole 2-phosphotransferase (EC 2.7.1.50), no gene assigned.
- Pyruvate + H+ + Glyceraldehyde3-phosphate → CO2 + 1-deoxy-D-xylulose5-phosphate in the cytosol. 1-Deoxy-D-xylulose-5-phosphate pyruvate-lyase (carboxylating) (EC 2.2.1.7), no gene assigned.
- L-Cysteine + C15811 ⇌ L-Alanine + C15812 in the cytosol. L-cysteine:[ThiI] sulfurtransferase (EC 2.8.1.7), no gene assigned.

Subsystem: Thiamine metabolism